gapseq_com (YunliEricHsieh/IMIC): Spodoptera littoralis pheromone biosynthesis
Organism: an organism or community that the file does not name
4 reactions and 8 genes.
The model file names no subsystems; reactions are grouped by the subsystem or pathway that their identifiers have in BiGG, VMH, KEGG or MetaCyc, so a group may be only a fragment of its pathway.

reaction | equation | compartment | EC | gene rule | PMID
3-Hydroxypropionyl-CoA hydro-lyase | 3-Hydroxypropanoyl-CoA-c0 → Acrylyl-CoA-c0 + H2O-c0 | c 8 | - | HLX50_09245 | -
3-Hydroxypropionyl-CoA hydro-lyase | Acrylyl-CoA-c0 + H2O-c0 → 3-Hydroxypropanoyl-CoA-c0 | c 8 | - | HLX50_07975 | -
myristoyl-CoA:acetylCoA C-myristoyltransferase | Acetyl-CoA-c0 + Myristoyl-CoA-c0 → 3-Oxopalmitoyl-CoA-c0 + CoA-c0 | c 8 | - | HLX50_21085 | -
myristoyl-CoA:acetylCoA C-myristoyltransferase | 3-Oxopalmitoyl-CoA-c0 + CoA-c0 → Acetyl-CoA-c0 + Myristoyl-CoA-c0 | c 8 | - | HLX50_05355 or HLX50_09775 or HLX50_10420 or HLX50_18945 or HLX50_19225 | -